Pathway: Valine, leucine and isoleucine degradation - Mycobacteroides abscessus subsp. massiliense GO 06
KEGG pathway mmv00280
Organism: Mycobacteroides abscessus subsp. massiliense GO 06 (Prokaryotes > Bacteria > Actinomycetota > Mycobacteroides)
The steps and any description are KEGG's general ones. This genome's genes are matched to them by orthology.
Class: Metabolism > Amino acid metabolism

## Propanoyl-CoA metabolism, propanoyl-CoA => succinyl-CoA (module M00741, complete in this genome)
Step 1: Propanoyl-CoA => (S)-Methylmalonyl-CoA. ATP + Propanoyl-CoA + HCO3- <=> ADP + Orthophosphate + (S)-Methylmalonyl-CoA (R01859, EC 6.4.1.3). Catalysed by acetyl-CoA/propionyl-CoA/long-chain acyl-CoA carboxylase, biotin carboxylase, biotin carboxyl carrier protein: MYCMA_2001; acetyl-CoA/propionyl-CoA carboxylase carboxyl transferase subunit: MYCMA_0968; propionyl-CoA/long-chain acyl-CoA carboxylase carboxyl transferase subunit: MYCMA_1993; acyl-CoA carboxylase epsilon subunit: MYCMA_05775.
Step 2: (S)-Methylmalonyl-CoA <=> (R)-Methylmalonyl-CoA. (R)-Methylmalonyl-CoA <=> (S)-Methylmalonyl-CoA (R02765, EC 5.1.99.1). Catalysed by methylmalonyl-CoA/ethylmalonyl-CoA epimerase: MYCMA_0789.
Step 3: (R)-Methylmalonyl-CoA <=> Succinyl-CoA (R00833, EC 5.4.99.2). Catalysed by methylmalonyl-CoA mutase: MYCMA_1479, MYCMA_1480.

## Leucine degradation, leucine => acetoacetate + acetyl-CoA (module M00036, partly present)
Step 1: L-Leucine <=> 4-Methyl-2-oxopentanoate. L-Leucine + 2-Oxoglutarate <=> 4-Methyl-2-oxopentanoate + L-Glutamate (R01090, EC 2.6.1.42). Catalysed by branched-chain amino acid aminotransferase: MYCMA_1015.
Step 2: 4-Methyl-2-oxopentanoate + Enzyme N6-(lipoyl)lysine => [Dihydrolipoyllysine-residue (2-methylpropanoyl)transferase] S-(3-methylbutanoyl)dihydrolipoyllysine. 4-Methyl-2-oxopentanoate + Thiamin diphosphate <=> 3-Methyl-1-hydroxybutyl-ThPP + CO2 (R07601, EC 1.2.4.4). Catalysed by 2-oxoisovalerate dehydrogenase E1 component subunit alpha: MYCMA_2662; 2-oxoisovalerate dehydrogenase E1 component subunit beta: MYCMA_2661. Then: 3-Methyl-1-hydroxybutyl-ThPP + Enzyme N6-(lipoyl)lysine <=> [Dihydrolipoyllysine-residue (2-methylpropanoyl)transferase] S-(3-methylbutanoyl)dihydrolipoyllysine + Thiamin diphosphate (R07602, EC 1.2.4.4). Catalysed by 2-oxoisovalerate dehydrogenase E1 component subunit alpha: MYCMA_2662; 2-oxoisovalerate dehydrogenase E1 component subunit beta: MYCMA_2661.
Step 3: [Dihydrolipoyllysine-residue (2-methylpropanoyl)transferase] S-(3-methylbutanoyl)dihydrolipoyllysine => 3-Methylbutanoyl-CoA + Enzyme N6-(dihydrolipoyl)lysine. 3-Methylbutanoyl-CoA + Enzyme N6-(dihydrolipoyl)lysine <=> CoA + [Dihydrolipoyllysine-residue (2-methylpropanoyl)transferase] S-(3-methylbutanoyl)dihydrolipoyllysine (R04097, EC 2.3.1.168). Catalysed by 2-oxoisovalerate dehydrogenase E2 component (dihydrolipoyl transacylase): MYCMA_2660.
Step 4: Enzyme N6-(dihydrolipoyl)lysine => Enzyme N6-(lipoyl)lysine. Enzyme N6-(dihydrolipoyl)lysine + NAD+ <=> Enzyme N6-(lipoyl)lysine + NADH + H+ (R07618, EC 1.8.1.4). Catalysed by dihydrolipoyl dehydrogenase: MYCMA_2301.
Step 5: From the product of step 3: 3-Methylbutanoyl-CoA => 3-Methylcrotonyl-CoA. 3-Methylbutanoyl-CoA + FAD <=> 3-Methylcrotonyl-CoA + FADH2 (R04095, EC 1.3.8.7). Catalysed by acyl-CoA dehydrogenase: MYCMA_0138, MYCMA_0170, MYCMA_0573, MYCMA_05755, MYCMA_06100, MYCMA_0961, MYCMA_1921, MYCMA_2657.
Step 6: 3-Methylcrotonyl-CoA => 3-Methylglutaconyl-CoA. ATP + 3-Methylcrotonyl-CoA + HCO3- <=> ADP + Orthophosphate + 3-Methylglutaconyl-CoA (R04138, EC 6.4.1.4). Catalysed by 3-methylcrotonyl-CoA carboxylase alpha subunit: MYCMA_2511; 3-methylcrotonyl-CoA carboxylase beta subunit: MYCMA_2512.
Step 7: 3-Methylglutaconyl-CoA <=> (S)-3-Hydroxy-3-methylglutaryl-CoA. Reaction R02085. No gene is listed for this step.
Step 8: (S)-3-Hydroxy-3-methylglutaryl-CoA => Acetoacetate. (S)-3-Hydroxy-3-methylglutaryl-CoA <=> Acetyl-CoA + Acetoacetate (R01360, EC 4.1.3.4). Catalysed by hydroxymethylglutaryl-CoA lyase: MYCMA_2566.

## Further reactions
3-Methyl-2-oxobutanoic acid + Thiamin diphosphate => 2-Methyl-1-hydroxypropyl-ThPP. 3-Methyl-2-oxobutanoic acid + Thiamin diphosphate <=> 2-Methyl-1-hydroxypropyl-ThPP + CO2 (R07599, EC 1.2.4.4). Catalysed by 2-oxoisovalerate dehydrogenase E1 component subunit alpha: MYCMA_2662; 2-oxoisovalerate dehydrogenase E1 component subunit beta: MYCMA_2661.
2-Methyl-1-hydroxypropyl-ThPP + Enzyme N6-(lipoyl)lysine <=> [Dihydrolipoyllysine-residue (2-methylpropanoyl)transferase] S-(2-methylpropanoyl)dihydrolipoyllysine + Thiamin diphosphate (R07600, EC 1.2.4.4). Catalysed by 2-oxoisovalerate dehydrogenase E1 component subunit alpha: MYCMA_2662; 2-oxoisovalerate dehydrogenase E1 component subunit beta: MYCMA_2661.
(S)-3-Methyl-2-oxopentanoic acid + Thiamin diphosphate => 2-Methyl-1-hydroxybutyl-ThPP. (S)-3-Methyl-2-oxopentanoic acid + Thiamin diphosphate <=> 2-Methyl-1-hydroxybutyl-ThPP + CO2 (R07603, EC 1.2.4.4). Catalysed by 2-oxoisovalerate dehydrogenase E1 component subunit alpha: MYCMA_2662; 2-oxoisovalerate dehydrogenase E1 component subunit beta: MYCMA_2661.
Enzyme N6-(lipoyl)lysine + 2-Methyl-1-hydroxybutyl-ThPP => [Dihydrolipoyllysine-residue (2-methylpropanoyl)transferase] S-(2-methylbutanoyl)dihydrolipoyllysine + Thiamin diphosphate. 2-Methyl-1-hydroxybutyl-ThPP + Enzyme N6-(lipoyl)lysine <=> [Dihydrolipoyllysine-residue (2-methylpropanoyl)transferase] S-(2-methylbutanoyl)dihydrolipoyllysine + Thiamin diphosphate (R07604, EC 1.2.4.4). Catalysed by 2-oxoisovalerate dehydrogenase E1 component subunit alpha: MYCMA_2662; 2-oxoisovalerate dehydrogenase E1 component subunit beta: MYCMA_2661.
[Dihydrolipoyllysine-residue (2-methylpropanoyl)transferase] S-(2-methylbutanoyl)dihydrolipoyllysine => (S)-2-Methylbutanoyl-CoA + Enzyme N6-(dihydrolipoyl)lysine. (S)-2-Methylbutanoyl-CoA + Enzyme N6-(dihydrolipoyl)lysine <=> CoA + [Dihydrolipoyllysine-residue (2-methylpropanoyl)transferase] S-(2-methylbutanoyl)dihydrolipoyllysine (R03174, EC 2.3.1.168). Catalysed by 2-oxoisovalerate dehydrogenase E2 component (dihydrolipoyl transacylase): MYCMA_2660.
(S)-2-Methylbutanoyl-CoA => 2-Methylbut-2-enoyl-CoA. (S)-2-Methylbutanoyl-CoA + Acceptor <=> 2-Methylbut-2-enoyl-CoA + Reduced acceptor (R03172, EC 1.3.8.5, 1.3.8.7). Catalysed by acyl-CoA dehydrogenase: MYCMA_0138, MYCMA_0170, MYCMA_0573, MYCMA_05755, MYCMA_06100, MYCMA_0961, MYCMA_1921, MYCMA_2657; short-chain 2-methylacyl-CoA dehydrogenase: MYCMA_2510.
2-Methylbut-2-enoyl-CoA => (2S,3S)-3-Hydroxy-2-methylbutanoyl-CoA. (2S,3S)-3-Hydroxy-2-methylbutanoyl-CoA <=> 2-Methylbut-2-enoyl-CoA + H2O (R04204, EC 4.2.1.17). Catalysed by enoyl-CoA hydratase: MYCMA_0628, MYCMA_1496, MYCMA_1864; 3-hydroxyacyl-CoA dehydrogenase / enoyl-CoA hydratase / 3-hydroxybutyryl-CoA epimerase: MYCMA_0437.
(2S,3S)-3-Hydroxy-2-methylbutanoyl-CoA <=> 2-Methylacetoacetyl-CoA. (2S,3S)-3-Hydroxy-2-methylbutanoyl-CoA + NAD+ <=> 2-Methylacetoacetyl-CoA + NADH + H+ (R04203, EC 1.1.1.35). Catalysed by 3-hydroxyacyl-CoA dehydrogenase / enoyl-CoA hydratase / 3-hydroxybutyryl-CoA epimerase: MYCMA_0437.
2-Methylacetoacetyl-CoA => Propanoyl-CoA + Acetyl-CoA. Propanoyl-CoA + Acetyl-CoA <=> CoA + 2-Methylacetoacetyl-CoA (R00927, EC 2.3.1.16). Catalysed by acetyl-CoA acyltransferase: MYCMA_0309, MYCMA_0318, MYCMA_0532, MYCMA_0962, MYCMA_13235, MYCMA_1903.
Acetyl-CoA <=> Acetoacetyl-CoA. 2 Acetyl-CoA <=> CoA + Acetoacetyl-CoA (R00238, EC 2.3.1.16, 2.3.1.9). Catalysed by acetyl-CoA C-acetyltransferase: MYCMA_0309, MYCMA_0318, MYCMA_0436, MYCMA_04600, MYCMA_05375, MYCMA_0634, MYCMA_0790, MYCMA_12185, MYCMA_2468; acetyl-CoA acyltransferase: MYCMA_0309, MYCMA_0318, MYCMA_0532, MYCMA_0962, MYCMA_13235, MYCMA_1903.
[Dihydrolipoyllysine-residue (2-methylpropanoyl)transferase] S-(2-methylpropanoyl)dihydrolipoyllysine => 2-Methylpropanoyl-CoA + Enzyme N6-(dihydrolipoyl)lysine. 2-Methylpropanoyl-CoA + Enzyme N6-(dihydrolipoyl)lysine <=> CoA + [Dihydrolipoyllysine-residue (2-methylpropanoyl)transferase] S-(2-methylpropanoyl)dihydrolipoyllysine (R02662, EC 2.3.1.168). Catalysed by 2-oxoisovalerate dehydrogenase E2 component (dihydrolipoyl transacylase): MYCMA_2660.
2-Methylpropanoyl-CoA => 2-Methylprop-2-enoyl-CoA. 2-Methylpropanoyl-CoA + Acceptor <=> 2-Methylprop-2-enoyl-CoA + Reduced acceptor (R02661, EC 1.3.8.5, 1.3.8.7). Catalysed by acyl-CoA dehydrogenase: MYCMA_0138, MYCMA_0170, MYCMA_0573, MYCMA_05755, MYCMA_06100, MYCMA_0961, MYCMA_1921, MYCMA_2657; short-chain 2-methylacyl-CoA dehydrogenase: MYCMA_2510.
2-Methylprop-2-enoyl-CoA => (S)-3-Hydroxyisobutyryl-CoA. 2-Methylprop-2-enoyl-CoA + H2O <=> (S)-3-Hydroxyisobutyryl-CoA (R04224, EC 4.2.1.17). Catalysed by enoyl-CoA hydratase: MYCMA_0628, MYCMA_1496, MYCMA_1864; 3-hydroxyacyl-CoA dehydrogenase / enoyl-CoA hydratase / 3-hydroxybutyryl-CoA epimerase: MYCMA_0437.
(S)-3-Hydroxyisobutyrate <=> (S)-Methylmalonate semialdehyde. (S)-3-Hydroxyisobutyrate + NAD+ <=> (S)-Methylmalonate semialdehyde + NADH + H+ (R05066, EC 1.1.1.31). Catalysed by 3-hydroxyisobutyrate dehydrogenase: MYCMA_0629, MYCMA_2486.
(S)-Methylmalonate semialdehyde => Methylmalonate. (S)-Methylmalonate semialdehyde + NAD+ + H2O <=> Methylmalonate + NADH + H+ (R03869, EC 1.2.1.3). Catalysed by aldehyde dehydrogenase (NAD+): MYCMA_0653, MYCMA_2484, MYCMA_2541.
3-Methylcrotonyl-CoA <=> 3-Hydroxyisovaleryl-CoA. 3-Hydroxyisovaleryl-CoA <=> 3-Methylcrotonyl-CoA + H2O (R04137, EC 4.2.1.17). Catalysed by enoyl-CoA hydratase: MYCMA_0628, MYCMA_1496, MYCMA_1864; 3-hydroxyacyl-CoA dehydrogenase / enoyl-CoA hydratase / 3-hydroxybutyryl-CoA epimerase: MYCMA_0437.
Acetoacetate => Acetoacetyl-CoA. ATP + Acetoacetate + CoA <=> AMP + Diphosphate + Acetoacetyl-CoA (R01357, EC 6.2.1.16). Catalysed by acetoacetyl-CoA synthetase: MYCMA_04105.
L-Valine <=> 3-Methyl-2-oxobutanoic acid. L-Valine + 2-Oxoglutarate <=> 3-Methyl-2-oxobutanoic acid + L-Glutamate (R01214, EC 2.6.1.42). Catalysed by branched-chain amino acid aminotransferase: MYCMA_1015.
2-Methyl-3-oxopropanoate => Propanoyl-CoA. 2-Methyl-3-oxopropanoate + CoA + NAD+ <=> Propanoyl-CoA + CO2 + NADH + H+ (R00922, EC 1.2.1.27). Catalysed by malonate-semialdehyde dehydrogenase (acetylating) / methylmalonate-semialdehyde dehydrogenase: MYCMA_0632.
L-Isoleucine <=> (S)-3-Methyl-2-oxopentanoic acid. L-Isoleucine + 2-Oxoglutarate <=> (S)-3-Methyl-2-oxopentanoic acid + L-Glutamate (R02199, EC 2.6.1.42). Catalysed by branched-chain amino acid aminotransferase: MYCMA_1015.
L-3-Aminoisobutanoate <=> (S)-Methylmalonate semialdehyde. L-3-Aminoisobutanoate + 2-Oxoglutarate <=> (S)-Methylmalonate semialdehyde + L-Glutamate (R04188, EC 2.6.1.22). Catalysed by 4-aminobutyrate aminotransferase / (S)-3-amino-2-methylpropionate transaminase / 5-aminovalerate transaminase: MYCMA_0422, MYCMA_2340.

## Compounds on the reference map, across all species
Acetyl-CoA; Thiamin diphosphate; Succinyl-CoA; Propanoyl-CoA; L-Leucine; 3-Methyl-2-oxobutanoic acid; Acetoacetate; L-Valine; 4-Methyl-2-oxopentanoate; Acetoacetyl-CoA; 2-Methyl-3-oxopropanoate; (S)-3-Hydroxy-3-methylglutaryl-CoA; L-Isoleucine; 2-Methylpropanoyl-CoA; (S)-3-Methyl-2-oxopentanoic acid; (S)-Methylmalonyl-CoA; (R)-3-Amino-2-methylpropanoate; (R)-Methylmalonyl-CoA; Methylmalonate; 3-Methylbutanoyl-CoA; 3-Methylcrotonyl-CoA; 3-Methylglutaconyl-CoA; L-3-Aminoisobutanoate; 2-Methylacetoacetyl-CoA; 2-Methylbut-2-enoyl-CoA; 2-Methylprop-2-enoyl-CoA; (2S,3S)-3-Hydroxy-2-methylbutanoyl-CoA; Branched chain fatty acid; 3-Hydroxyisovaleryl-CoA; (S)-3-Hydroxyisobutyryl-CoA; (S)-3-Hydroxyisobutyrate; (S)-Methylmalonate semialdehyde; Enzyme N6-(lipoyl)lysine; Enzyme N6-(dihydrolipoyl)lysine; 3-Methyl-1-hydroxybutyl-ThPP; [Dihydrolipoyllysine-residue (2-methylpropanoyl)transferase] S-(3-methylbutanoyl)dihydrolipoyllysine; 2-Methyl-1-hydroxypropyl-ThPP; [Dihydrolipoyllysine-residue (2-methylpropanoyl)transferase] S-(2-methylpropanoyl)dihydrolipoyllysine; 2-Methyl-1-hydroxybutyl-ThPP; [Dihydrolipoyllysine-residue (2-methylpropanoyl)transferase] S-(2-methylbutanoyl)dihydrolipoyllysine; (S)-2-Methylbutanoyl-CoA; 3-Hydroxyisovalerate

## Modules complete in this genome
Propanoyl-CoA metabolism, propanoyl-CoA => succinyl-CoA (M00741)

## Related pathways
Citrate cycle (TCA cycle); Pyrimidine metabolism; Valine, leucine and isoleucine biosynthesis; Propanoate metabolism; Terpenoid backbone biosynthesis
